A KEGG organism pathway
Organism: Enterobacter roggenkampii 35734 (Prokaryotes > Bacteria > Enterobacteria > Enterobacter)
The steps and any description are KEGG's general ones. This genome's genes are matched to them by orthology.

[Reaction sequence 1 (genes listed for only part of it)]
1) L-Lysine => Cadaverine. L-Lysine <=> Cadaverine + CO2 (R00462, EC 4.1.1.18). Catalysed by lysine decarboxylase: LI67_005085.
2) Cadaverine => 5-Aminopentanal. Cadaverine + 2-Oxoglutarate <=> 5-Aminopentanal + L-Glutamate (R12214, EC 2.6.1.82). Catalysed by putrescine aminotransferase: LI67_020875.
3) 5-Aminopentanal => 5-Aminopentanoate. 5-Aminopentanal + NAD+ + H2O <=> 5-Aminopentanoate + NADH + H+ (R12215, EC 1.2.1.19). Catalysed by aminobutyraldehyde dehydrogenase: LI67_013795.
4) 5-Aminopentanoate <=> 5-Oxopentanoate. Reaction R02274. No gene is listed for this step.
5) 5-Oxopentanoate <=> Glutarate. 5-Oxopentanoate + NAD+ + H2O <=> Glutarate + NADH + H+ (R02401, EC 1.2.1.20). Catalysed by succinate-semialdehyde dehydrogenase / glutarate-semialdehyde dehydrogenase: LI67_003895, gabD (LI67_021685).
6) Glutarate + 2-Oxoglutarate => (S)-2-Hydroxyglutarate + Succinate. Reaction R12216. No gene is listed for this step.
7) (S)-2-Hydroxyglutarate => 2-Oxoglutarate. Reaction R12217. No gene is listed for this step.

[Further reactions]
* Crotonoyl-CoA => (S)-3-Hydroxybutanoyl-CoA. (S)-3-Hydroxybutanoyl-CoA <=> Crotonoyl-CoA + H2O (R03026, EC 4.2.1.17). Catalysed by enoyl-CoA hydratase: LI67_015465; 3-hydroxyacyl-CoA dehydrogenase / enoyl-CoA hydratase / 3-hydroxybutyryl-CoA epimerase: fadJ (LI67_016850); 3-hydroxyacyl-CoA dehydrogenase / enoyl-CoA hydratase / 3-hydroxybutyryl-CoA epimerase / enoyl-CoA isomerase: fadB (LI67_023290).
* (S)-3-Hydroxybutanoyl-CoA <=> Acetoacetyl-CoA. (S)-3-Hydroxybutanoyl-CoA + NAD+ <=> Acetoacetyl-CoA + NADH + H+ (R01975, EC 1.1.1.35). Catalysed by 3-hydroxyacyl-CoA dehydrogenase / enoyl-CoA hydratase / 3-hydroxybutyryl-CoA epimerase: fadJ; 3-hydroxyacyl-CoA dehydrogenase / enoyl-CoA hydratase / 3-hydroxybutyryl-CoA epimerase / enoyl-CoA isomerase: fadB.
* Acetoacetyl-CoA => Acetyl-CoA. 2 Acetyl-CoA <=> CoA + Acetoacetyl-CoA (R00238, EC 2.3.1.9). Catalysed by acetyl-CoA C-acetyltransferase: LI67_019400.
* L-Lysine <=> D-Lysine (R00460, EC 5.1.1.10). Catalysed by amino-acid racemase: LI67_019375.
* 2-Oxoadipate => (R)-2-Hydroxyglutarate. 2-Oxoadipate + Oxygen <=> (R)-2-Hydroxyglutarate + CO2 (R13011, EC 1.13.11.93). Catalysed by 2-oxoadipate dioxygenase/decarboxylase: LI67_014915.
* (R)-2-Hydroxyglutarate <=> 2-Oxoglutarate (R13036, EC 1.1.-.-). Catalysed by (R)-2-hydroxyglutarate dehydrogenase: LI67_010330.
* [Dihydrolipoyllysine-residue succinyltransferase] S-glutaryldihydrolipoyllysine => Glutaryl-CoA. Glutaryl-CoA + Enzyme N6-(dihydrolipoyl)lysine <=> CoA + [Dihydrolipoyllysine-residue succinyltransferase] S-glutaryldihydrolipoyllysine (R02571, EC 2.3.1.61). Catalysed by 2-oxoglutarate dehydrogenase E2 component (dihydrolipoamide succinyltransferase): LI67_007305.
* Enzyme N6-(dihydrolipoyl)lysine => Enzyme N6-(lipoyl)lysine. Enzyme N6-(dihydrolipoyl)lysine + NAD+ <=> Enzyme N6-(lipoyl)lysine + NADH + H+ (R07618, EC 1.8.1.4). Catalysed by dihydrolipoyl dehydrogenase: LI67_004780.
* 4-Trimethylammoniobutanal => 4-Trimethylammoniobutanoate. 4-Trimethylammoniobutanal + NAD+ + H2O <=> 4-Trimethylammoniobutanoate + NADH + H+ (R03283, EC 1.2.1.3). Catalysed by aldehyde dehydrogenase (NAD+): LI67_003815.

[Compounds on the reference map, across all species]
Acetyl-CoA; 2-Oxoglutarate; Glycine; Succinate; L-Lysine; Thiamin diphosphate; Butanoyl-CoA; Acetoacetate; 2-Oxoadipate; Acetoacetyl-CoA; L-Pipecolate; 5-Aminopentanoate; N6-(L-1,3-Dicarboxypropyl)-L-lysine; (S)-2,3,4,5-Tetrahydropyridine-2-carboxylate; Carnitine; Glutarate; Glutaryl-CoA; D-Lysine; Crotonoyl-CoA; L-2-Aminoadipate; 5-Aminopentanamide; (R)-2-Hydroxyglutarate; (3S)-3,6-Diaminohexanoate; (S)-3-Hydroxybutanoyl-CoA; 4-Trimethylammoniobutanal; 4-Trimethylammoniobutanoate; (3S,5S)-3,5-Diaminohexanoate; Procollagen 5-hydroxy-L-lysine; (3S)-3-Hydroxy-N6,N6,N6-trimethyl-L-lysine; Cadaverine; Protein lysine; N6-Acetyl-L-lysine; 5-Acetamidopentanoate; (S)-2-Hydroxyglutarate; 6-Amino-2-oxohexanoate; 5-Oxopentanoate; 5-Phosphooxy-L-lysine; (S)-5-Amino-3-oxohexanoic acid; N6,N6,N6-Trimethyl-L-lysine; D-Lysopine; L-2-Aminoadipate 6-semialdehyde; Delta1-Piperideine-2-carboxylate; 5-(D-Galactosyloxy)-L-lysine-procollagen; (2R,5S)-2,5-Diaminohexanoate; L-3-Aminobutyryl-CoA; Protein N6-methyl-L-lysine; Protein N6,N6-dimethyl-L-lysine; Protein N6,N6,N6-trimethyl-L-lysine; 6-Acetamido-2-oxohexanoate; 2-Amino-5-oxohexanoate; [Dihydrolipoyllysine-residue succinyltransferase] S-glutaryldihydrolipoyllysine; 5-Aminopentanal; Enzyme N6-(lipoyl)lysine; Enzyme N6-(dihydrolipoyl)lysine; L-Hydroxylysine; 4-Carboxy-1-hydroxybutyryl-ThPP

This pathway is Lysine degradation - Enterobacter roggenkampii 35734.
KEGG pathway ecls00310
Class: Metabolism > Amino acid metabolism

[Related pathways]
* Citrate cycle (TCA cycle); Lysine biosynthesis; Biotin metabolism
